SRR9274780.asm1 (Gibbons-Lab/2021_microbiome_course_data): Purine and Pyrimidine Biosynthesis
Organism: an organism or community that the file does not name
28 reactions and 32 genes.
The model file names no subsystems; reactions are grouped by the subsystem or pathway that their identifiers have in BiGG, VMH, KEGG or MetaCyc, so a group may be only a fragment of its pathway.

- L-Aspartate + GTP + IMP -> N6-(1,2-Dicarboxyethyl)-AMP + GDP + 2 H+ + Phosphate in the cytosol. Adenylosuccinate synthase (EC 6.3.4.4), encoded by k141_0_7.
- N6-(1,2-Dicarboxyethyl)-AMP <-> AMP + Fumarate in the cytosol. Adenylsuccinate lyase (EC 4.3.2.2), encoded by k141_77_9.
- (S)-2-[5-Amino-1-(5-phospho-D-ribosyl)imidazole-4-carboxamido]succinate <-> 5-Amino-1-(5-Phospho-D-ribosyl)imidazole-4-carboxamide + Fumarate in the cytosol. Adenylosuccinate lyase (EC 4.3.2.2), encoded by k141_77_9.
- 10-Formyltetrahydrofolate + 5-Amino-1-(5-Phospho-D-ribosyl)imidazole-4-carboxamide <-> 5-Formamido-1-(5-phospho-D-ribosyl)imidazole-4-carboxamide + 5,6,7,8-Tetrahydrofolate in the cytosol. Phosphoribosylaminoimidazolecarboxamide formyltransferase (EC 2.1.2.3), encoded by k141_29_147 or k141_77_75.
- H2O + IMP <-> 5-Formamido-1-(5-phospho-D-ribosyl)imidazole-4-carboxamide in the cytosol. IMP cyclohydrolase (EC 2.1.2.3, 3.5.4.10), encoded by k141_29_147 or k141_77_75.
- 10-Formyltetrahydrofolate + N1-(5-Phospho-D-ribosyl)glycinamide <-> N2-Formyl-N1-(5-phospho-D-ribosyl)glycinamide + H+ + 5,6,7,8-Tetrahydrofolate in the cytosol. Phosphoribosylglycinamide formyltransferase (EC 2.1.2.2), encoded by k141_109_153 or k141_63_164 or k141_63_209 or k141_83_7.
- ATP + N2-Formyl-N1-(5-phospho-D-ribosyl)glycinamide + L-Glutamine + H2O -> ADP + 2-(Formamido)-N1-(5-phospho-D-ribosyl)acetamidine + L-Glutamate + 2 H+ + Phosphate in the cytosol. Phosphoribosylformylglycinamidine synthase (EC 6.3.5.3), encoded by k141_121_71.
- ATP + 2-(Formamido)-N1-(5-phospho-D-ribosyl)acetamidine -> ADP + 5-amino-1-(5-phospho-D-ribosyl)imidazole + H+ + Phosphate in the cytosol. Phosphoribosylaminoimidazole synthase (EC 6.3.3.1), encoded by k141_63_209.
- 5-amino-1-(5-phospho-D-ribosyl)imidazole + ATP + Bicarbonate -> 5-phosphoribosyl-5-carboxyaminoimidazole + ADP + H+ + Phosphate in the cytosol. Phosphoribosylaminoimidazole carboxylase (EC 6.3.4.18), encoded by k141_109_153 or k141_75_15.
- 5-amino-1-(5-phospho-D-ribosyl)imidazole-4-carboxylate <-> 5-phosphoribosyl-5-carboxyaminoimidazole in the cytosol. Phosphoribosylaminoimidazole carboxylase (mutase rxn) (EC 5.4.99.18), encoded by k141_75_15.
- (S)-Dihydroorotate + Fumarate -> Orotate + Succinate in the cytosol. Fumarate dependent DHORD (EC 1.3.98.1), encoded by k141_36_78 or k141_83_25.
- Orotidine 5'-phosphate + Diphosphate <-> Orotate + 5-Phospho-alpha-D-ribose 1-diphosphate in the cytosol. Orotate phosphoribosyltransferase (EC 2.4.2.10), encoded by k141_63_5.
- L-Glutamine + H2O + 5-Phospho-alpha-D-ribose 1-diphosphate -> L-Glutamate + Diphosphate + 5-Phospho-beta-D-ribosylamine in the cytosol. Glutamine phosphoribosyldiphosphate amidotransferase (EC 2.4.2.14), encoded by k141_83_163 or k141_94_8.
- ATP + Glycine + 5-Phospho-beta-D-ribosylamine <-> ADP + N1-(5-Phospho-D-ribosyl)glycinamide + H+ + Phosphate in the cytosol. Phosphoribosylglycinamide synthase (EC 6.3.4.13), encoded by k141_63_209.
- ATP + Formate + N1-(5-Phospho-D-ribosyl)glycinamide -> ADP + N2-Formyl-N1-(5-phospho-D-ribosyl)glycinamide + H+ + Phosphate in the cytosol. GAR transformylase-T (EC 2.1.2.-), encoded by k141_109_153 or k141_63_164.
- L-Aspartate + Carbamoyl phosphate -> N-Carbamoyl-L-aspartate + H+ + Phosphate in the cytosol. Aspartate carbamoyltransferase (EC 2.1.3.2), encoded by k141_36_109 or k141_83_161 or (k141_36_109 and k141_74_45).
- (S)-Dihydroorotate + H2O <-> N-Carbamoyl-L-aspartate + H+ in the cytosol. Dihydroorotase (EC 3.5.2.3), encoded by k141_106_8 or k141_74_45 or k141_83_161.
- ATP + L-Glutamine + H2O + UTP -> ADP + CTP + L-Glutamate + 2 H+ + Phosphate in the cytosol. CTP synthase (glutamine) (EC 6.3.4.2), encoded by k141_120_22.
- (S)-Dihydroorotate + Ubiquinone-8 -> Orotate + Ubiquinol-8 in the cytosol. Dihydoorotic acid dehydrogenase (quinone8), encoded by k141_36_79 or (k141_36_78 and k141_36_79).
- (S)-Dihydroorotate + Menaquinone 8 -> Menaquinol 8 + Orotate in the cytosol. Dihydroorotic acid (menaquinone-8), encoded by k141_36_78 and k141_36_79.
- (S)-Dihydroorotate + O2 -> Hydrogen peroxide + Orotate in the cytosol. Dihydoorotic acid dehydrogenase  irreversible (EC 1.3.99.11), encoded by k141_36_78 and k141_36_79.
- H2O + IMP + NAD+ -> H+ + NADH + Xanthosine 5'-phosphate in the cytosol. IMP dehydrogenase (EC 1.1.1.205), encoded by k141_29_247 or k141_51_17.
- ATP + Ammonium + Xanthosine 5'-phosphate -> AMP + GMP + 2 H+ + Diphosphate in the cytosol. GMP synthase (EC 6.3.5.2), encoded by k141_140_46 or k141_140_47.
- DATP + GMP <-> DADP + GDP in the cytosol. Guanylate kinase  GMPdATP (EC 2.7.4.8), encoded by k141_77_28.
- ATP + L-Glutamine + H2O + Xanthosine 5'-phosphate -> AMP + L-Glutamate + GMP + 2 H+ + Diphosphate in the cytosol. GMP synthase (EC 6.3.5.2), encoded by k141_140_46 or k141_140_47.
- H+ + Orotidine 5'-phosphate -> CO2 + UMP in the cytosol. Orotidine-5'-phosphate decarboxylase (EC 4.1.1.23), encoded by k141_121_87.
- 5-amino-1-(5-phospho-D-ribosyl)imidazole-4-carboxylate + L-Aspartate + ATP -> (S)-2-[5-Amino-1-(5-phospho-D-ribosyl)imidazole-4-carboxamido]succinate + ADP + H+ + Phosphate in the cytosol. Phosphoribosylaminoimidazolesuccinocarboxamide synthase (EC 6.3.2.6), encoded by k141_126_80.
- Alpha-D-Ribose 5-phosphate + Uracil <-> H2O + Pseudouridine 5 phosphate in the cytosol. YUMP synthetase, encoded by k141_126_83 or k141_63_285 or (k141_103_85 and k141_77_10).